One subsystem of Roseibacterium-elongatum (paromita98/RECONSTRUCTION-OF-GENOME-SCALE-METABOLIC-MODEL), a genome-scale metabolic model of Roseicyclus elongatus: 5 reactions.

1. NADP+ 2'-phosphohydrolase, EC 3.1.3.2
   H2O + NADP => Phosphate + NAD  (cytosol)
   KEGG R00118; MetaNetX MNXR101798

2. Riboflavin-5-phosphate phosphohydrolase (acid optimum), EC 3.1.3.2
   H2O + FMN => Phosphate + Riboflavin  (cytosol)
   KEGG R00548; MetaNetX MNXR95393

3. Glycerone phosphate phosphohydrolase (alkaline optimum), EC 3.1.3.2
   H2O + Glycerone-phosphate => Phosphate + Glycerone  (cytosol)
   KEGG R01010; MetaNetX MNXR95764

4. thiamin monophosphate phosphohydrolase, EC 3.1.3.2
   H2O + Thiamine phosphate => Phosphate + Thiamin  (cytosol)
   KEGG R02135; MetaNetX MNXR104823

5. 4-Nitrophenyl phosphate phosphohydrolase, EC 3.1.3.2
   H2O + 4-Nitrophenyl phosphate => Phosphate + PNP  (cytosol)
   KEGG R03024; MetaNetX MNXR107896

Subsystem: phosphate acquisition